# Cardiolipin Biosynthesis CL(i-13:0/a-25:0/18:2(9Z,11Z)/a-13:0) (SMP0056561, PW057479)

Organism: Homo sapiens
Category: Disease

## Summary
Cardiolipin (CL) is an important component of the inner mitochondrial membrane where it constitutes about 20% of the total lipid composition. It is essential for the optimal function of numerous enzymes that are involved in mitochondrial energy metabolism. (Wikipedia) Cardiolipin biosynthesis occurs mainly in the mitochondria, but there also exists an alternative synthesis route for CDP-diacylglycerol that takes place in the endoplasmic reticulum. This second route may supplement this pathway. All membrane-localized enzymes are coloured dark green in the image. First, dihydroxyacetone phosphate (or glycerone phosphate) from glycolysis is used by the cytosolic enzyme glycerol-3-phosphate dehydrogenase [NAD(+)] to synthesize sn-glycerol 3-phosphate. Second, the mitochondrial outer membrane enzyme glycerol-3-phosphate acyltransferase esterifies an acyl-group to the sn-1 position of sn-glycerol 3-phosphate to form 1-acyl-sn-glycerol 3-phosphate (lysophosphatidic acid or LPA). Third, the enzyme 1-acyl-sn-glycerol-3-phosphate acyltransferase converts LPA into phosphatidic acid (PA or 1,2-diacyl-sn-glycerol 3-phosphate) by esterifying an acyl-group to the sn-2 position of the glycerol backbone. PA is then transferred to the inner mitochondrial membrane to continue cardiolipin synthesis. Fourth, magnesium-dependent phosphatidate cytidylyltransferase catalyzes the conversion of PA into CDP-diacylglycerol. Fifth, CDP-diacylglycerol--glycerol-3-phosphate 3-phosphatidyltransferase synthesizes phosphatidylglycerophosphate (PGP). Sixth, phosphatidylglycerophosphatase and protein-tyrosine phosphatase dephosphorylates PGP to form phosphatidylglycerol (PG). Last, cardiolipin synthase catalyzes the synthesis of cardiolipin by transferring a phosphatidyl group from a second CDP-diacylglycerol to PG. It requires a divalent metal cation cofactor. Newly synthesized cardiolipins undergo remodeling, a process carried out by the enzyme tafazzin. A mutated tafazzin gene disrupts this post-synthetic remodeling and causes Barth syndrome (BTHS), an X-linked human disease (PMID: 16973164). BTHS patients seem to lack acyl specificity and consequently, many potential cardiolipin species can exist (PMID: 16226238).

## Reactions
1. NADH + Dihydroxyacetone phosphate + Hydrogen Ion => NAD + Glycerol 3-phosphate; catalyst: Glycerol-3-phosphate dehydrogenase [NAD(+)], cytoplasmic (GPD1)
2. Isotridecanoyl-CoA + Glycerol 3-phosphate => Coenzyme A + LPA(i-13:0/0:0); catalyst: Glycerol-3-phosphate acyltransferase 1, mitochondrial (GPAM)
3. LPA(i-13:0/0:0) + Anteisopentacosanoyl-CoA => Coenzyme A + PA(i-13:0/a-25:0); catalyst: 1-acyl-sn-glycerol-3-phosphate acyltransferase epsilon (AGPAT5)
4. Cytidine triphosphate + PA(i-13:0/a-25:0) => CDP-DG(i-13:0/a-25:0) + Pyrophosphate; catalyst: Phosphatidate cytidylyltransferase 2 (CDS2); EC 2.7.7.41
5. CDP-DG(i-13:0/a-25:0) + Glycerol 3-phosphate => Cytidine monophosphate + PGP(i-13:0/a-25:0); catalyst: CDP-diacylglycerol--glycerol-3-phosphate 3-phosphatidyltransferase, mitochondrial (PGS1); EC 2.7.8.5
6. Water + PGP(i-13:0/a-25:0) => PG(i-13:0/a-25:0) + Phosphate; catalyst: Phosphatidylglycerophosphatase and protein-tyrosine phosphatase 1 (PTPMT1)
7. PG(i-13:0/a-25:0) + CDP-DG(18:2(9Z,11Z)/a-13:0) => Cytidine monophosphate + CL(i-13:0/a-25:0/18:2(9Z,11Z)/a-13:0); catalyst: Cardiolipin synthase (CRLS1)

## Linked pathways
Glycolysis via Dihydroxyacetone phosphate

## Proteins
Phosphatidate cytidylyltransferase 2 (CDS2, O95674); Cardiolipin synthase (CRLS1, Q9UJA2); CDP-diacylglycerol--glycerol-3-phosphate 3-phosphatidyltransferase, mitochondrial (PGS1, Q32NB8); Glycerol-3-phosphate acyltransferase 1, mitochondrial (GPAM, Q9HCL2); Glycerol-3-phosphate dehydrogenase [NAD(+)], cytoplasmic (GPD1, P21695); Phosphatidylglycerophosphatase and protein-tyrosine phosphatase 1 (PTPMT1, Q8WUK0); 1-acyl-sn-glycerol-3-phosphate acyltransferase epsilon (AGPAT5, Q9NUQ2)

## Metabolites
Anteisopentacosanoyl-CoA; CDP-DG(18:2(9Z,11Z)/a-13:0); CDP-DG(i-13:0/a-25:0); CL(i-13:0/a-25:0/18:2(9Z,11Z)/a-13:0); Coenzyme A; Cytidine monophosphate; Cytidine triphosphate; Dihydroxyacetone phosphate; Glycerol 3-phosphate; Hydrogen Ion; Isotridecanoyl-CoA; LPA(i-13:0/0:0); NAD; NADH; PA(i-13:0/a-25:0); PG(i-13:0/a-25:0); PGP(i-13:0/a-25:0); Phosphate; Pyrophosphate; Water

## References
PMID 16678169, PMID 21173190, PMID 22409430, PMID 18238778, PMID 16460752, PMID 24549054, PMID 7772607, PMID 14702039, PMID 17974005